Path2Models BMID000000142072: Aminobenzoate degradation
Organism: Streptococcus gallolyticus (strain ATCC 43143 / F-1867)
1 reaction and 1 gene.
The model assigns no subsystems; reactions are grouped by the KEGG pathway of their KEGG reaction, so a group may be only a fragment of its pathway. Arrows are two-way because the pipeline did not curate directions.

1. Benzoyl phosphate phosphohydrolase (MNXR59251_i), EC 3.6.1.7
   H2O + Benzoyl phosphate ⇌ 2 H(+) + benzoate + phosphate  (intracellular)
   Genes: SGGB_1800
   KEGG R01421